Organism: Porphyromonas uenonis 60-3
Category: Metabolite Pathway / Metabolic
Propagated by homology from SMP0000905

Description
The synthesis of amino sugars and nucleotide sugars starts with the phosphorylation of N-Acetylmuramic acid (MurNac) through its transport from the periplasmic space to the cytoplasm. Once in the cytoplasm, MurNac and water undergo a reversible reaction through a N-acetylmuramic acid 6-phosphate etherase, producing a D-lactic acid and N-Acetyl-D-Glucosamine 6-phosphate. This latter compound can also be introduced into the cytoplasm through a phosphorylating PTS permase in the inner membrane that allows for the transport of N-Acetyl-D-glucosamine from the periplasmic space. N-Acetyl-D-Glucosamine 6-phosphate can also be obtained from chitin dependent reactions. Chitin is hydrated through a bifunctional chitinase to produce chitobiose. This in turn gets hydrated by a beta-hexosaminidase to produce N-acetyl-D-glucosamine. The latter undergoes an atp dependent phosphorylation leading to the production of N-Acetyl-D-Glucosamine 6-phosphate. N-Acetyl-D-Glucosamine 6-phosphate is then be deacetylated in order to produce Glucosamine 6-phosphate through a N-acetylglucosamine-6-phosphate deacetylase. This compound can either be isomerized or deaminated into Beta-D-fructofuranose 6-phosphate through a glucosamine-fructose-6-phosphate aminotransferase and a glucosamine-6-phosphate deaminase respectively. Glucosamine 6-phosphate undergoes a reversible reaction to glucosamine 1 phosphate through a phosphoglucosamine mutase. This compound is then acetylated through a bifunctional protein glmU to produce a N-Acetyl glucosamine 1-phosphate. N-Acetyl glucosamine 1-phosphate enters the nucleotide sugar synthesis by reacting with UTP and hydrogen ion through a bifunctional protein glmU releasing pyrophosphate and a Uridine diphosphate-N-acetylglucosamine.This compound can either be isomerized into a UDP-N-acetyl-D-mannosamine or undergo a reaction with phosphoenolpyruvic acid through UDP-N-acetylglucosamine 1-carboxyvinyltransferase releasing a phosphate and a UDP-N-Acetyl-alpha-D-glucosamine-enolpyruvate. UDP-N-acetyl-D-mannosamine undergoes a NAD dependent dehydrogenation through a UDP-N-acetyl-D-mannosamine dehydrogenase, releasing NADH, a hydrogen ion and a UDP-N-Acetyl-alpha-D-mannosaminuronate, This compound is then used in the production of enterobacterial common antigens. UDP-N-Acetyl-alpha-D-glucosamine-enolpyruvate is reduced through a NADPH dependent UDP-N-acetylenolpyruvoylglucosamine reductase, releasing a NADP and a UDP-N-acetyl-alpha-D-muramate. The latter is also involved in the D-glutamine and D-glutamate metabolism.

Pathway: Amino Sugar and Nucleotide Sugar Metabolism I (SMP0428342)